Common Pathway For Synthesis of Aromatic Compounds (DAHP synthase to chorismate) in Leptospira interrogans serovar Copenhageni
Subsystem of Leptospira_interrogans_serovar_Copenhageni_str._Fiocruz_L1-130_SEED_model (yw595/SEED), a genome-scale metabolic model of Leptospira interrogans serovar Copenhageni. It holds 7 reactions and 8 genes.

- NADP + Shikimate <-> NADPH + H+ + 3-Dehydroshikimate in the cytosol. Shikimate:NADP+ 5-oxidoreductase (EC 1.1.1.282), encoded by peg.2863.
- H2O + Phosphoenolpyruvate + D-Erythrose4-phosphate -> Phosphate + H+ + DAHP in the cytosol. Phosphoenolpyruvate:D-erythrose-4-phosphate (EC 4.1.2.15), encoded by peg.2380 and peg.3070.
- DAHP -> Phosphate + H+ + 5-Dehydroquinate in the cytosol. 2-Dehydro-3-deoxy-D-arabino-heptonate 7-phosphate phosphate-lyase (EC 4.2.3.4), encoded by peg.3460.
- 5-Dehydroquinate -> H2O + 3-Dehydroshikimate in the cytosol. 3-Dehydroquinate hydro-lyase (EC 4.2.1.10), encoded by peg.39.
- ATP + Shikimate <-> ADP + 3-phosphoshikimate in the cytosol. ATP:shikimate 3-phosphotransferase (EC 2.7.1.71), encoded by peg.3491.
- Phosphoenolpyruvate + 3-phosphoshikimate <-> Phosphate + H+ + 5-O--1-Carboxyvinyl-3-phosphoshikimate in the cytosol. Phosphoenolpyruvate:3-phosphoshikimate (EC 2.5.1.19), encoded by peg.2378.
- 5-O--1-Carboxyvinyl-3-phosphoshikimate -> Phosphate + H+ + Chorismate in the cytosol. 5-O-(1-Carboxyvinyl)-3-phosphoshikimate phosphate-lyase (EC 4.2.3.5), encoded by peg.136.

Genes: peg.2863, peg.2378, peg.3460, peg.39, peg.2380, peg.3070, peg.136, peg.3491